AGORA2 Bacillus atrophaeus ATCC 9372 1: Histidine metabolism
Organism: Bacillus atrophaeus ATCC 9372 1
18 reactions and 30 genes.

1. ATP phosphoribosyltransferase (ATPPRT), EC 2.4.2.17
   ATP + 5-Phospho-alpha-D-ribose 1-diphosphate => Diphosphate + 1-(5-Phosphoribosyl)-ATP  (cytosol)
   Genes: 903520.3.2455_2.peg

2. phosphoribosyl-ATP pyrophosphatase (PRATPP), EC 3.6.1.31
   Water + 1-(5-Phosphoribosyl)-ATP => proton + Diphosphate + 1-(5-Phosphoribosyl)-AMP  (cytosol)
   Genes: 903520.3.2448_5_4.peg

3. phosphoribosyl-AMP cyclohydrolase (PRAMPC), EC 3.5.4.19
   Water + 1-(5-Phosphoribosyl)-AMP => 1-(5-Phosphoribosyl)-5-[(5-phosphoribosylamino)methylideneamino]imidazole-4-carboxamide  (cytosol)
   Genes: 903520.3.2448_5_4.peg

4. 1-(5-phosphoribosyl)-5-[(5-phosphoribosylamino)methylideneamino)imidazole-4-carboxamide isomerase (PRMICI), EC 5.3.1.16
   1-(5-Phosphoribosyl)-5-[(5-phosphoribosylamino)methylideneamino]imidazole-4-carboxamide <=> 5-[(5-phospho-1-deoxyribulos-1-ylamino)methylideneamino]-1-(5-phosphoribosyl)imidazole-4-carboxamide  (cytosol)
   Genes: 903520.3.2450_6.peg

5. Imidazole-glycerol-3-phosphate synthase (IG3PS), EC 2.4.2.-
   L-glutamine + 5-[(5-phospho-1-deoxyribulos-1-ylamino)methylideneamino]-1-(5-phosphoribosyl)imidazole-4-carboxamide => 5-Amino-1-(5-Phospho-D-ribosyl)imidazole-4-carboxamide + D-erythro-1-(Imidazol-4-yl)glycerol 3-phosphate + L-glutamate + proton  (cytosol)
   Genes: 903520.3.2451_7.peg

6. imidazoleglycerol-phosphate dehydratase (IGPDH), EC 4.2.1.19
   D-erythro-1-(Imidazol-4-yl)glycerol 3-phosphate => Water + 3-(Imidazol-4-yl)-2-oxopropyl phosphate  (cytosol)
   Genes: 903520.3.2452_8.peg

7. Histidinol-phosphate aminotransferase (EC 2.6.1.9) (HSTPTr)
   2-Oxoglutarate + L-Histidinol phosphate <=> L-glutamate + 3-(Imidazol-4-yl)-2-oxopropyl phosphate  (cytosol)
   Genes: 903520.3.3089_9.peg

8. histidinol-phosphatase (HISTP), EC 3.1.3.15
   Water + L-Histidinol phosphate => L-Histidinol + hydrogenphosphate  (cytosol)
   Genes: 903520.3.769_11.peg

9. histidinol dehydrogenase (HISTD), EC 1.1.1.23
   Water + L-Histidinol + 2 Nicotinamide adenine dinucleotide => 3 proton + L-histidine + 2 Nicotinamide adenine dinucleotide - reduced  (cytosol)
   Genes: 903520.3.2453_15.peg

10. Histidase (HISD), EC 4.3.1.3
   L-histidine => Ammonium + Urocanate  (cytosol)
   Genes: WP_003326245.1 or BATRMS_RS00370

11. Urocanase (URCN), EC 4.2.1.49
   Water + Urocanate => 4-Imidazolone-5-propanoate  (cytosol)
   Genes: WP_013390703.1 or BATRMS_RS00375

12. Imidazolonepropionase (IZPN), EC 3.5.2.7
   4-Imidazolone-5-propanoate + Water => N-Formimidoyl-L-glutamate + proton  (cytosol)
   Genes: (WP_003326243.1 or BATRMS_RS00380) or (WP_010790498.1 or BATRMS_RS00835)

13. formimidoylglutamase (FGLU), EC 3.5.3.8
   N-Formimidoyl-L-glutamate + Water + proton => Formamide + L-glutamate  (cytosol)
   Genes: BATRMS_RS00385 or BATRMS_RS16990

14. L-histidinol:NAD+ oxidoreductase (HISTDOX)
   L-Histidinol + Nicotinamide adenine dinucleotide <=> proton + L-Histidinal + Nicotinamide adenine dinucleotide - reduced  (cytosol)
   Genes: (WP_003326778.1 or BATRMS_RS11500) or (BATRMS_RS11500 or WP_003326778.1)

15. L-histidinal:NAD+ oxidoreductase (HISTLOX)
   Water + L-Histidinal + Nicotinamide adenine dinucleotide => 2 proton + L-histidine + Nicotinamide adenine dinucleotide - reduced  (cytosol)
   Genes: (BATRMS_RS11500 or WP_003326778.1) or (WP_003326778.1 or BATRMS_RS11500)

16. Imidazole Acetaldeyde Dehydrogenase (IMACTD), EC 1.2.1.3
   Water + imidazole-4-acetaldehyde + Nicotinamide adenine dinucleotide => 2 proton + imidazol-4-ylacetate + Nicotinamide adenine dinucleotide - reduced  (cytosol)
   Genes: WP_003326441.1 or BATRMS_RS13565 or BATRMS_RS01690 or BATRMS_RS00590 or WP_003327962.1 or WP_003326192.1 or WP_003328354.1 or BATRMS_RS17430

17. iad[c] amidohydrolase (INHINDH), EC 3.5.1.4
   Water + Indole-3-acetamide => indole-3-acetate + Ammonium  (cytosol)
   Genes: BATRMS_RS07060

18. N-Formyl-L-aspartate amidohydrolase (NFASPAH)
   Water + N-Formyl-L-aspartate <=> L-aspartate + Formate  (cytosol)
   Genes: BATRMS_RS09600

Genes: 903520.3.2455_2.peg, BATRMS_RS00385, BATRMS_RS16990, WP_003326245.1, BATRMS_RS00370, 903520.3.2453_15.peg, WP_003326778.1, BATRMS_RS11500, 903520.3.769_11.peg, 903520.3.3089_9.peg, 903520.3.2451_7.peg, 903520.3.2452_8.peg, WP_003326441.1, BATRMS_RS13565, BATRMS_RS01690, BATRMS_RS00590, WP_003327962.1, WP_003326192.1, WP_003328354.1, BATRMS_RS17430, BATRMS_RS07060, WP_003326243.1, BATRMS_RS00380, WP_010790498.1, BATRMS_RS00835, BATRMS_RS09600, 903520.3.2448_5_4.peg, 903520.3.2450_6.peg, WP_013390703.1, BATRMS_RS00375